Triacylglycerol Degradation TG(20:0/22:1(13Z)/20:0) (SMP0013612, PW014476)

Organism: Arabidopsis thaliana
Category: Metabolite Pathway / Metabolic

Summary:
In higher plants, the primary seed storage reserve is triacylglycerol rather than carbohydrates. Thus, triacylglycerol degradation is an important pathway from which plants obtain energy for growth. First, triacylglycerol lipase, an enzyme localized to the oil body (storage vacuole) membrane, catalyzes the conversion of a triglyceride into a 1,2-diglyceride. Second, the predicted enzyme diglyceride lipase (coloured orange in the image) is theorized to catalyze the conversion of a 1,2-diglyceride iinto a 2-acylglycerol. Third, a 2-acylglycerol is spontaneously converted into a 1-monoglyceride. Fourth, acylhydrolase catalyzes the conversion of a 1-monoglyceride into glycerol. Fifth, glycerol kinase catalyzes the conversion of glycerol into glycerol 3-phosphate. Sixth, glycerol-3-phosphate dehydrogenase (coloured dark green in the image), localized to the mitochondrial inner membrane, catalyzes the conversion of glycerol 3-phosphate into glycerone phosphate.

Proteins:
glycerol kinase (NHO1, Q9M8L4); acylhydrolase (DSEL, O49523); glycerol 3-phosphate transporter (?, Z0Z000); glycerol-3-phosphate dehydrogenase (SDP6, Q9SS48); diglyceride lipase (?, Z0Z000); triacylglycerol lipase (SDP1, Q9LZA6)

Metabolites:
Adenosine diphosphate; Adenosine triphosphate; Arachidic acid; DG(20:0/22:1(13Z)/0:0); Erucic acid; Glycerol; Glycerol 3-phosphate; Glycerone phosphate; Hydrogen Ion; MG(0:0/22:1(13Z)/0:0); MG(22:1(13Z)/0:0/0:0); TG(20:0/22:1(13Z)/20:0); Water; an electron-transfer quinone; electron-transfer quinol

Steps:
1. Water + TG(20:0/22:1(13Z)/20:0) => Arachidic acid + Hydrogen Ion + DG(20:0/22:1(13Z)/0:0); catalyst: triacylglycerol lipase (SDP1); EC 3.1.1.3
2. Water + DG(20:0/22:1(13Z)/0:0) => Arachidic acid + MG(0:0/22:1(13Z)/0:0) + Hydrogen Ion; catalyst: diglyceride lipase (?); EC 3.1.1.34/3.1.1.79
3. MG(0:0/22:1(13Z)/0:0) => MG(22:1(13Z)/0:0/0:0); spontaneous
4. Water + MG(22:1(13Z)/0:0/0:0) => Glycerol + Hydrogen Ion + Erucic acid; catalyst: acylhydrolase (DSEL); EC 3.1.1.23
5. Glycerol + Adenosine triphosphate <=> Adenosine diphosphate + Hydrogen Ion + Glycerol 3-phosphate; catalyst: glycerol kinase (NHO1); EC 2.7.1.30
6. Transport: Glycerol 3-phosphate [Cytosol] => Glycerol 3-phosphate [Mitochondrial Inner Membrane]; transporter: glycerol 3-phosphate transporter (?)
7. Glycerol 3-phosphate + an electron-transfer quinone => Glycerone phosphate + electron-transfer quinol; catalyst: glycerol-3-phosphate dehydrogenase (SDP6); EC 1.1.5.3

Linked pathways:
diacylglycerol and triacylglycerol biosynthesis via TG(20:0/22:1(13Z)/20:0)

References:
PMID 22303259, PMID 21477884, PMID 14756771, PMID 12586344, PMID 11130712, PMID 27862469, PMID 11130713